Pathway: Fatty acid metabolism - Blattabacterium Cpu (Cryptocercus punctulatus)
KEGG pathway bcp01212
Organism: Blattabacterium Cpu (Cryptocercus punctulatus) (Prokaryotes > Bacteria > Bacteroidota > Blattabacterium)
The steps and any description are KEGG's general ones. This genome's genes are matched to them by orthology.
Class: Pathway map

Fatty acid biosynthesis, elongation (module M00083, complete in this genome):
(1) Acetyl-[acyl-carrier protein] + Malonyl-[acyl-carrier protein] => Acetoacetyl-[acp]. Acetyl-[acyl-carrier protein] + Malonyl-[acyl-carrier protein] <=> Acetoacetyl-[acp] + CO2 + Acyl-carrier protein (R04355, EC 2.3.1.179). Catalysed by 3-oxoacyl-[acyl-carrier-protein] synthase II: fabF (BLBCPU_071).
(2) Acetoacetyl-[acp] => (3R)-3-Hydroxybutanoyl-[acyl-carrier protein]. (3R)-3-Hydroxybutanoyl-[acyl-carrier protein] + NADP+ <=> Acetoacetyl-[acp] + NADPH + H+ (R04533, EC 1.1.1.100). Catalysed by 3-oxoacyl-[acyl-carrier protein] reductase: fabG (BLBCPU_056).
(3) (3R)-3-Hydroxybutanoyl-[acyl-carrier protein] => But-2-enoyl-[acyl-carrier protein]. (3R)-3-Hydroxybutanoyl-[acyl-carrier protein] <=> But-2-enoyl-[acyl-carrier protein] + H2O (R04428, EC 4.2.1.59). Catalysed by UDP-3-O-[3-hydroxymyristoyl] N-acetylglucosamine deacetylase / 3-hydroxyacyl-[acyl-carrier-protein] dehydratase: lpxC_fabZ (BLBCPU_037).
(4) But-2-enoyl-[acyl-carrier protein] => Butyryl-[acp]. Butyryl-[acp] + NAD+ <=> But-2-enoyl-[acyl-carrier protein] + NADH + H+ (R04429, EC 1.3.1.9). Catalysed by enoyl-[acyl-carrier protein] reductase I: fabI (BLBCPU_326). Alternatively: Butyryl-[acp] + NADP+ <=> But-2-enoyl-[acyl-carrier protein] + NADPH + H+ (R04430, EC 1.3.1.10). Catalysed by enoyl-[acyl-carrier protein] reductase I: fabI.
(5) Butyryl-[acp] + Malonyl-[acyl-carrier protein] => 3-Oxohexanoyl-[acp]. Butyryl-[acp] + Malonyl-[acyl-carrier protein] <=> 3-Oxohexanoyl-[acp] + CO2 + Acyl-carrier protein (R04952, EC 2.3.1.179). Catalysed by 3-oxoacyl-[acyl-carrier-protein] synthase II: fabF.
(6) 3-Oxohexanoyl-[acp] => (3R)-3-Hydroxyhexanoyl-[acyl-carrier protein]. (3R)-3-Hydroxyhexanoyl-[acyl-carrier protein] + NADP+ <=> 3-Oxohexanoyl-[acp] + NADPH + H+ (R04953, EC 1.1.1.100). Catalysed by 3-oxoacyl-[acyl-carrier protein] reductase: fabG.
(7) (3R)-3-Hydroxyhexanoyl-[acyl-carrier protein] => trans-Hex-2-enoyl-[acp]. (3R)-3-Hydroxyhexanoyl-[acyl-carrier protein] <=> trans-Hex-2-enoyl-[acp] + H2O (R04954, EC 4.2.1.59). Catalysed by UDP-3-O-[3-hydroxymyristoyl] N-acetylglucosamine deacetylase / 3-hydroxyacyl-[acyl-carrier-protein] dehydratase: lpxC_fabZ.
(8) trans-Hex-2-enoyl-[acp] => Hexanoyl-[acp]. Hexanoyl-[acp] + NAD+ <=> trans-Hex-2-enoyl-[acp] + NADH + H+ (R04955, EC 1.3.1.9). Catalysed by enoyl-[acyl-carrier protein] reductase I: fabI. Alternatively: Hexanoyl-[acp] + NADP+ <=> trans-Hex-2-enoyl-[acp] + NADPH + H+ (R04956, EC 1.3.1.10). Catalysed by enoyl-[acyl-carrier protein] reductase I: fabI.
(9) Hexanoyl-[acp] + Malonyl-[acyl-carrier protein] => 3-Oxooctanoyl-[acp]. Hexanoyl-[acp] + Malonyl-[acyl-carrier protein] <=> 3-Oxooctanoyl-[acp] + CO2 + Acyl-carrier protein (R04957, EC 2.3.1.179). Catalysed by 3-oxoacyl-[acyl-carrier-protein] synthase II: fabF.
(10) 3-Oxooctanoyl-[acp] => (3R)-3-Hydroxyoctanoyl-[acyl-carrier protein]. (3R)-3-Hydroxyoctanoyl-[acyl-carrier protein] + NADP+ <=> 3-Oxooctanoyl-[acp] + NADPH + H+ (R04536, EC 1.1.1.100). Catalysed by 3-oxoacyl-[acyl-carrier protein] reductase: fabG.
(11) (3R)-3-Hydroxyoctanoyl-[acyl-carrier protein] => trans-Oct-2-enoyl-[acp]. (3R)-3-Hydroxyoctanoyl-[acyl-carrier protein] <=> trans-Oct-2-enoyl-[acp] + H2O (R04537, EC 4.2.1.59). Catalysed by UDP-3-O-[3-hydroxymyristoyl] N-acetylglucosamine deacetylase / 3-hydroxyacyl-[acyl-carrier-protein] dehydratase: lpxC_fabZ.
(12) trans-Oct-2-enoyl-[acp] => Octanoyl-[acp]. Octanoyl-[acp] + NAD+ <=> trans-Oct-2-enoyl-[acp] + NADH + H+ (R04958, EC 1.3.1.9). Catalysed by enoyl-[acyl-carrier protein] reductase I: fabI. Alternatively: Octanoyl-[acp] + NADP+ <=> trans-Oct-2-enoyl-[acp] + NADPH + H+ (R04959, EC 1.3.1.10). Catalysed by enoyl-[acyl-carrier protein] reductase I: fabI.
(13) Octanoyl-[acp] + Malonyl-[acyl-carrier protein] => 3-Oxodecanoyl-[acp]. Octanoyl-[acp] + Malonyl-[acyl-carrier protein] <=> 3-Oxodecanoyl-[acp] + CO2 + Acyl-carrier protein (R04960, EC 2.3.1.179). Catalysed by 3-oxoacyl-[acyl-carrier-protein] synthase II: fabF.
(14) 3-Oxodecanoyl-[acp] => (3R)-3-Hydroxydecanoyl-[acyl-carrier protein]. (3R)-3-Hydroxydecanoyl-[acyl-carrier protein] + NADP+ <=> 3-Oxodecanoyl-[acp] + NADPH (R04534, EC 1.1.1.100). Catalysed by 3-oxoacyl-[acyl-carrier protein] reductase: fabG.
(15) (3R)-3-Hydroxydecanoyl-[acyl-carrier protein] => trans-Dec-2-enoyl-[acp]. (3R)-3-Hydroxydecanoyl-[acyl-carrier protein] <=> trans-Dec-2-enoyl-[acp] + H2O (R04535, EC 4.2.1.59). Catalysed by UDP-3-O-[3-hydroxymyristoyl] N-acetylglucosamine deacetylase / 3-hydroxyacyl-[acyl-carrier-protein] dehydratase: lpxC_fabZ.
(16) trans-Dec-2-enoyl-[acp] => Decanoyl-[acp]. Decanoyl-[acp] + NAD+ <=> trans-Dec-2-enoyl-[acp] + NADH + H+ (R04961, EC 1.3.1.9). Catalysed by enoyl-[acyl-carrier protein] reductase I: fabI. Alternatively: Decanoyl-[acp] + NADP+ <=> trans-Dec-2-enoyl-[acp] + NADPH + H+ (R04962, EC 1.3.1.10). Catalysed by enoyl-[acyl-carrier protein] reductase I: fabI.
(17) Decanoyl-[acp] + Malonyl-[acyl-carrier protein] => 3-Oxododecanoyl-[acp]. Decanoyl-[acp] + Malonyl-[acyl-carrier protein] <=> 3-Oxododecanoyl-[acp] + CO2 + Acyl-carrier protein (R04963, EC 2.3.1.179). Catalysed by 3-oxoacyl-[acyl-carrier-protein] synthase II: fabF.
(18) 3-Oxododecanoyl-[acp] => (3R)-3-Hydroxydodecanoyl-[acyl-carrier protein]. (3R)-3-Hydroxydodecanoyl-[acyl-carrier protein] + NADP+ <=> 3-Oxododecanoyl-[acp] + NADPH + H+ (R04964, EC 1.1.1.100). Catalysed by 3-oxoacyl-[acyl-carrier protein] reductase: fabG.
(19) (3R)-3-Hydroxydodecanoyl-[acyl-carrier protein] => trans-Dodec-2-enoyl-[acp]. (3R)-3-Hydroxydodecanoyl-[acyl-carrier protein] <=> trans-Dodec-2-enoyl-[acp] + H2O (R04965, EC 4.2.1.59). Catalysed by UDP-3-O-[3-hydroxymyristoyl] N-acetylglucosamine deacetylase / 3-hydroxyacyl-[acyl-carrier-protein] dehydratase: lpxC_fabZ.
(20) trans-Dodec-2-enoyl-[acp] => Dodecanoyl-[acyl-carrier protein]. Dodecanoyl-[acyl-carrier protein] + NAD+ <=> trans-Dodec-2-enoyl-[acp] + NADH + H+ (R04724, EC 1.3.1.9). Catalysed by enoyl-[acyl-carrier protein] reductase I: fabI. Alternatively: Dodecanoyl-[acyl-carrier protein] + NADP+ <=> trans-Dodec-2-enoyl-[acp] + NADPH + H+ (R04725, EC 1.3.1.10). Catalysed by enoyl-[acyl-carrier protein] reductase I: fabI.
(21) Dodecanoyl-[acyl-carrier protein] + Malonyl-[acyl-carrier protein] => 3-Oxotetradecanoyl-[acp]. Dodecanoyl-[acyl-carrier protein] + Malonyl-[acyl-carrier protein] <=> 3-Oxotetradecanoyl-[acp] + CO2 + Acyl-carrier protein (R04726, EC 2.3.1.179). Catalysed by 3-oxoacyl-[acyl-carrier-protein] synthase II: fabF.
(22) 3-Oxotetradecanoyl-[acp] => (3R)-3-Hydroxytetradecanoyl-[acyl-carrier protein]. (3R)-3-Hydroxytetradecanoyl-[acyl-carrier protein] + NADP+ <=> 3-Oxotetradecanoyl-[acp] + NADPH + H+ (R04566, EC 1.1.1.100). Catalysed by 3-oxoacyl-[acyl-carrier protein] reductase: fabG.
(23) (3R)-3-Hydroxytetradecanoyl-[acyl-carrier protein] => trans-Tetradec-2-enoyl-[acp]. (3R)-3-Hydroxytetradecanoyl-[acyl-carrier protein] <=> trans-Tetradec-2-enoyl-[acp] + H2O (R04568, EC 4.2.1.59). Catalysed by UDP-3-O-[3-hydroxymyristoyl] N-acetylglucosamine deacetylase / 3-hydroxyacyl-[acyl-carrier-protein] dehydratase: lpxC_fabZ.
(24) trans-Tetradec-2-enoyl-[acp] => Tetradecanoyl-[acp]. Tetradecanoyl-[acp] + NAD+ <=> trans-Tetradec-2-enoyl-[acp] + NADH + H+ (R04966, EC 1.3.1.9). Catalysed by enoyl-[acyl-carrier protein] reductase I: fabI. Alternatively: Tetradecanoyl-[acp] + NADP+ <=> trans-Tetradec-2-enoyl-[acp] + NADPH + H+ (R04967, EC 1.3.1.10). Catalysed by enoyl-[acyl-carrier protein] reductase I: fabI.
(25) Tetradecanoyl-[acp] + Malonyl-[acyl-carrier protein] => 3-Oxohexadecanoyl-[acp]. Tetradecanoyl-[acp] + Malonyl-[acyl-carrier protein] <=> 3-Oxohexadecanoyl-[acp] + CO2 + Acyl-carrier protein (R04968, EC 2.3.1.179). Catalysed by 3-oxoacyl-[acyl-carrier-protein] synthase II: fabF.
(26) 3-Oxohexadecanoyl-[acp] => (3R)-3-Hydroxypalmitoyl-[acyl-carrier protein]. (3R)-3-Hydroxypalmitoyl-[acyl-carrier protein] + NADP+ <=> 3-Oxohexadecanoyl-[acp] + NADPH + H+ (R04543, EC 1.1.1.100). Catalysed by 3-oxoacyl-[acyl-carrier protein] reductase: fabG.
(27) (3R)-3-Hydroxypalmitoyl-[acyl-carrier protein] => trans-Hexadec-2-enoyl-[acp]. (3R)-3-Hydroxypalmitoyl-[acyl-carrier protein] <=> trans-Hexadec-2-enoyl-[acp] + H2O (R04544, EC 4.2.1.59). Catalysed by UDP-3-O-[3-hydroxymyristoyl] N-acetylglucosamine deacetylase / 3-hydroxyacyl-[acyl-carrier-protein] dehydratase: lpxC_fabZ.
(28) trans-Hexadec-2-enoyl-[acp] => Hexadecanoyl-[acp]. Hexadecanoyl-[acp] + NAD+ <=> trans-Hexadec-2-enoyl-[acp] + NADH + H+ (R04969, EC 1.3.1.9). Catalysed by enoyl-[acyl-carrier protein] reductase I: fabI. Alternatively: Hexadecanoyl-[acp] + NADP+ <=> trans-Hexadec-2-enoyl-[acp] + NADPH + H+ (R04970, EC 1.3.1.10). Catalysed by enoyl-[acyl-carrier protein] reductase I: fabI.

Fatty acid biosynthesis, initiation (module M00082, complete in this genome):
(1) Acetyl-CoA => Malonyl-CoA. ATP + Acetyl-CoA + HCO3- <=> ADP + Orthophosphate + Malonyl-CoA (R00742, EC 6.4.1.2). Catalysed by acetyl-CoA carboxylase, biotin carboxylase subunit: accC (BLBCPU_485); acetyl-CoA carboxylase carboxyl transferase subunit alpha: accA (BLBCPU_144); acetyl-CoA carboxylase carboxyl transferase subunit beta: accD (BLBCPU_446); acetyl-CoA carboxylase biotin carboxyl carrier protein: accB (BLBCPU_484).
(2) Malonyl-CoA => Malonyl-[acyl-carrier protein]. Malonyl-CoA + Acyl-carrier protein <=> CoA + Malonyl-[acyl-carrier protein] (R01626, EC 2.3.1.39). Catalysed by [acyl-carrier-protein] S-malonyltransferase: fabD (BLBCPU_506).
(3) From the substrate of step 1: Acetyl-CoA => Acetyl-[acyl-carrier protein]. Reaction R01624. No gene is listed for this step.
(4) Acetyl-[acyl-carrier protein] + Malonyl-[acyl-carrier protein] => Acetoacetyl-[acp]. Reaction R04355 (fabF), as in step 1 of module M00083.
- Alternative to steps 3-4: Acetyl-CoA + Malonyl-[acyl-carrier protein] => Acetoacetyl-[acp]. Acetyl-CoA + Malonyl-[acyl-carrier protein] <=> Acetoacetyl-[acp] + CoA + CO2 (R10707, EC 2.3.1.180). Catalysed by 3-oxoacyl-[acyl-carrier-protein] synthase III: fabH (BLBCPU_103).

Further reactions:
- Hexadecanoyl-[acp] => 3-Oxostearoyl-[acp]. Hexadecanoyl-[acp] + Malonyl-[acyl-carrier protein] <=> 3-Oxostearoyl-[acp] + Acyl-carrier protein + CO2 (R07762, EC 2.3.1.179). Catalysed by 3-oxoacyl-[acyl-carrier-protein] synthase II: fabF.
- 3-Oxostearoyl-[acp] => (3R)-3-Hydroxyoctadecanoyl-[acyl-carrier protein]. 3-Oxostearoyl-[acp] + NADPH + H+ <=> (3R)-3-Hydroxyoctadecanoyl-[acyl-carrier protein] + NADP+ (R07763, EC 1.1.1.100). Catalysed by 3-oxoacyl-[acyl-carrier protein] reductase: fabG.
- (2E)-Octadecenoyl-[acp] => Octadecanoyl-[acyl-carrier protein]. (2E)-Octadecenoyl-[acp] + NADH + H+ <=> Octadecanoyl-[acyl-carrier protein] + NAD+ (R07765, EC 1.3.1.9). Catalysed by enoyl-[acyl-carrier protein] reductase I: fabI.

Modules complete in this genome:
- Fatty acid biosynthesis, initiation (M00082)
- Fatty acid biosynthesis, elongation (M00083)

Related pathways:
- Citrate cycle (TCA cycle)
